A KEGG organism pathway
Organism: Macadamia integrifolia (macadamia nut) (Eukaryotes > Plants > Eudicots > Protea family) (part 4 of 6)
Projected from a reference pathway through KEGG orthologs, so not all of it need apply to this organism.

Further reactions:
Pyruvate <=> Acetyl-CoA. Pyruvate + CoA + NAD+ <=> Acetyl-CoA + CO2 + NADH + H+ (R00209, EC 1.2.1.104). Catalysed by pyruvate dehydrogenase E1 component subunit alpha: 122061830, 122076877, 122082804, 122085751; pyruvate dehydrogenase E1 component subunit beta: 122077116, 122077149, 122080389, 122089287; dihydrolipoyl dehydrogenase: 122058121, 122063315, 122070667, 122091408; pyruvate dehydrogenase E2 component (dihydrolipoyllysine-residue acetyltransferase): 122063190, 122063287, 122065664, 122072717, 122089405.
Phenylacetothiohydroximate <=> Benzyl-desulfoglucosinolate. UDP-glucose + Phenylacetothiohydroximate <=> UDP + Desulfoglucotropeolin (R03213, EC 2.4.1.195). Catalysed by N-hydroxythioamide S-beta-glucosyltransferase: 122076236, 122079279.
L-Phenylalanine <=> N-Hydroxy-L-phenylalanine. L-Phenylalanine + Oxygen + [Reduced NADPH---hemoprotein reductase] <=> N-Hydroxy-L-phenylalanine + [Oxidized NADPH---hemoprotein reductase] + H2O (R09579, EC 1.14.14.40). Catalysed by phenylalanine N-monooxygenase: 122059902, 122075084, 122081088, 122081317.
N-Hydroxy-L-phenylalanine <=> N,N-Dihydroxy-L-phenylalanine. N-Hydroxy-L-phenylalanine + Oxygen + [Reduced NADPH---hemoprotein reductase] <=> N,N-Dihydroxy-L-phenylalanine + [Oxidized NADPH---hemoprotein reductase] + H2O (R09580, EC 1.14.14.40). Catalysed by phenylalanine N-monooxygenase: 122059902, 122075084, 122081088, 122081317.
N,N-Dihydroxy-L-phenylalanine <=> (E)-Phenylacetaldoxime. N,N-Dihydroxy-L-phenylalanine <=> (E)-Phenylacetaldoxime + CO2 + H2O (R09581, EC 1.14.14.40). Catalysed by phenylalanine N-monooxygenase: 122059902, 122075084, 122081088, 122081317.
Caffeate <=> Caffeoyl-CoA. ATP + Caffeate + CoA <=> AMP + Diphosphate + Caffeoyl-CoA (R01943, EC 6.2.1.12). Catalysed by 4-coumarate--CoA ligase: 122058254, 122061771, 122063255, 122063272, 122063273, 122063275, 122069804, 122070608, 122073531, 122074900, 122079309, 122079310, 122079311, 122080076, 122093674, 122094069, 122094167.
Caffeate <=> Ferulate. S-Adenosyl-L-methionine + Caffeate <=> S-Adenosyl-L-homocysteine + Ferulate (R03366, EC 2.1.1.68). Catalysed by caffeic acid 3-O-methyltransferase / acetylserotonin O-methyltransferase / flavone 3'-O-methyltransferase: 122057048, 122057467, 122061057, 122061385, 122061940, 122062008, 122067123, 122069568, 122070346, 122073509, 122074748, 122080840, 122081123, 122084343, 122084344, 122084345, 122084682, 122084701, 122084795, 122084796, 122084797, 122084798, 122084988, 122085017, 122086214, 122088518, 122089414, 122090996, 122091141.
Ferulate <=> Feruloyl-CoA. ATP + Ferulate + CoA <=> AMP + Diphosphate + Feruloyl-CoA (R02194, EC 6.2.1.12). Catalysed by 4-coumarate--CoA ligase: 122058254, 122061771, 122063255, 122063272, 122063273, 122063275, 122069804, 122070608, 122073531, 122074900, 122079309, 122079310, 122079311, 122080076, 122093674, 122094069, 122094167.
5-Hydroxyferuloyl-CoA <=> 5-Hydroxyconiferaldehyde. 5-Hydroxyferuloyl-CoA + NADPH + H+ <=> 5-Hydroxyconiferaldehyde + CoA + NADP+ (R06569, EC 1.2.1.44). Catalysed by cinnamoyl-CoA reductase: 122063370, 122063371, 122063372, 122071430, 122071436, 122082290, 122085760, 122087711, 122091216, 122092737, 122092787.
5-Hydroxyconiferaldehyde <=> 5-Hydroxyconiferyl alcohol. 5-Hydroxyconiferaldehyde + NADPH + H+ <=> 5-Hydroxyconiferyl alcohol + NADP+ (R06570, EC 1.1.1.195). Catalysed by cinnamyl-alcohol dehydrogenase: 122057307, 122074698, 122078387, 122081050, 122085799.
5-Hydroxyconiferyl alcohol <=> Sinapyl alcohol. 5-Hydroxyconiferyl alcohol + S-Adenosyl-L-methionine <=> Sinapyl alcohol + S-Adenosyl-L-homocysteine (R06577, EC 2.1.1.68). Catalysed by caffeic acid 3-O-methyltransferase / acetylserotonin O-methyltransferase / flavone 3'-O-methyltransferase: 122057048, 122057467, 122061057, 122061385, 122061940, 122062008, 122067123, 122069568, 122070346, 122073509, 122074748, 122080840, 122081123, 122084343, 122084344, 122084345, 122084682, 122084701, 122084795, 122084796, 122084797, 122084798, 122084988, 122085017, 122086214, 122088518, 122089414, 122090996, 122091141.
Sinapyl alcohol <=> Syringyl lignin (R03919, EC 1.11.1.7). Catalysed by peroxidase: 122057870, 122058575, 122058842, 122058903, 122059098, 122060699, 122060700, 122060702, 122060834, 122061089, 122061113, 122061145, 122061152, 122061299, 122061458, 122061551, 122063458, 122063702, 122064756, 122064834, 122066758, 122067587, 122067873, 122068497, 122068498, 122068717, 122069441, 122069774, 122070187, 122070188, 122070724, 122070736, 122070739, 122071131, 122071407, 122071709, 122071719, 122071721, 122071983, 122072106, 122072294, 122072725, 122072806, 122073027, 122073130, 122073309, 122073500, 122073502, 122074603, 122075537, 122076961, 122077971, 122077972, 122077973, 122079326, 122080856, 122081188, 122082121, 122082122, 122082623, 122083064, 122083380, 122084777, 122085062, 122087566, 122087633, 122087889, 122088272, 122088853, 122089395, 122089880, 122089881, 122089891, 122089994, 122090054, 122090127, 122090155, 122090448, 122091278, 122091653, 122092042, 122092103, 122092383, 122093855, 122094208, 122094301; peroxiredoxin 6: 122057299.
5-Hydroxyferuloyl-CoA <=> Sinapoyl-CoA. 5-Hydroxyferuloyl-CoA + S-Adenosyl-L-methionine <=> Sinapoyl-CoA + S-Adenosyl-L-homocysteine (R06578, EC 2.1.1.104). Catalysed by caffeoyl-CoA O-methyltransferase: 122062536, 122064376, 122074662, 122075864, 122088438, 122088785, 122089840.
Scopoletin <=> Scopolin. UDP-glucose + Scopoletin <=> UDP + Scopolin (R03594, EC 2.4.1.128). Catalysed by scopoletin glucosyltransferase: 122068032, 122070558, 122070559, 122083124, 122091972.
Scopoletin <=> Fraxetin. Scopoletin + 2-Oxoglutarate + Oxygen <=> Fraxetin + Succinate + CO2 (R12222, EC 1.14.11.60). Catalysed by scopoletin 8-hydroxylase: 122059183, 122063766, 122063776, 122067316, 122092711.
Fraxetin <=> Sideretin. Fraxetin + [Reduced NADPH---hemoprotein reductase] + Oxygen <=> Sideretin + [Oxidized NADPH---hemoprotein reductase] + H2O (R12223, EC 1.14.14.164). Catalysed by fraxetin 5-hydroxylase: 122057355, 122057456, 122062028, 122064336, 122064730, 122064731, 122066479, 122069348, 122070247, 122072865, 122072912, 122073149, 122073602, 122074394, 122074395, 122074740, 122074750, 122075296, 122075812, 122075964, 122076219, 122076251, 122077292, 122079511, 122086196, 122086257, 122093030.
Ferulate <=> 5-Hydroxyferulic acid. Ferulate + NADPH + H+ + Oxygen <=> 5-Hydroxyferulic acid + NADP+ + H2O (R07440, EC 1.14.13.-). Catalysed by ferulate-5-hydroxylase: 122079014, 122080398, 122083527.
5-Hydroxyferulic acid <=> Sinapate. S-Adenosyl-L-methionine + 5-Hydroxyferulic acid <=> S-Adenosyl-L-homocysteine + Sinapate (R02379, EC 2.1.1.68). Catalysed by caffeic acid 3-O-methyltransferase / acetylserotonin O-methyltransferase / flavone 3'-O-methyltransferase: 122057048, 122057467, 122061057, 122061385, 122061940, 122062008, 122067123, 122069568, 122070346, 122073509, 122074748, 122080840, 122081123, 122084343, 122084344, 122084345, 122084682, 122084701, 122084795, 122084796, 122084797, 122084798, 122084988, 122085017, 122086214, 122088518, 122089414, 122090996, 122091141.
Sinapate <=> Sinapoyl-CoA. ATP + Sinapate + CoA <=> AMP + Diphosphate + Sinapoyl-CoA (R02221, EC 6.2.1.12). Catalysed by 4-coumarate--CoA ligase: 122058254, 122061771, 122063255, 122063272, 122063273, 122063275, 122069804, 122070608, 122073531, 122074900, 122079309, 122079310, 122079311, 122080076, 122093674, 122094069, 122094167.
5-Hydroxyferulic acid <=> 5-Hydroxyferuloyl-CoA. 5-Hydroxyferulic acid + CoA + ATP <=> 5-Hydroxyferuloyl-CoA + AMP + Diphosphate (R06583, EC 6.2.1.12). Catalysed by 4-coumarate--CoA ligase: 122058254, 122061771, 122063255, 122063272, 122063273, 122063275, 122069804, 122070608, 122073531, 122074900, 122079309, 122079310, 122079311, 122080076, 122093674, 122094069, 122094167.
L-Tyrosine <=> 3,4-Dihydroxy-L-phenylalanine. Oxygen + 2 L-Tyrosine <=> 2 3,4-Dihydroxy-L-phenylalanine (R00031, EC 1.10.3.1). Catalysed by polyphenol oxidase: 122093930.
3,4-Dihydroxy-L-phenylalanine <=> Dopamine. 3,4-Dihydroxy-L-phenylalanine <=> Dopamine + CO2 (R02080, EC 4.1.1.28). Catalysed by aromatic-L-amino-acid/L-tryptophan decarboxylase: 122060463, 122064110, 122067500, 122089879.
(S)-Norlaudanosoline <=> (S)-6-O-Methylnorlaudanosoline. S-Adenosyl-L-methionine + (S)-Norlaudanosoline <=> S-Adenosyl-L-homocysteine + (S)-6-O-Methylnorlaudanosoline (R05214, EC 2.1.1.128). Catalysed by (RS)-norcoclaurine 6-O-methyltransferase: 122063497, 122065300, 122065301.
(S)-6-O-Methylnorlaudanosoline <=> (S)-Norreticuline. S-Adenosyl-L-methionine + (S)-6-O-Methylnorlaudanosoline <=> S-Adenosyl-L-homocysteine + (S)-Norreticuline (R05212, EC 2.1.1.116). Catalysed by 3'-hydroxy-N-methyl-(S)-coclaurine 4'-O-methyltransferase: 122065299, 122065307.
(S)-Reticuline <=> Laudanine. (S)-Reticuline + S-Adenosyl-L-methionine <=> Laudanine + S-Adenosyl-L-homocysteine (R08787, EC 2.1.1.291). Catalysed by (R,S)-reticuline 7-O-methyltransferase: 122067164, 122088069.
Dopamine <=> 3,4-Dihydroxyphenylacetaldehyde. Dopamine + H2O + Oxygen <=> 3,4-Dihydroxyphenylacetaldehyde + Ammonia + Hydrogen peroxide (R04300, EC 1.4.3.21). Catalysed by primary-amine oxidase: 122066374, 122066376, 122071247, 122079669, 122089590.
L-Tyrosine <=> 3-(4-Hydroxyphenyl)pyruvate. L-Tyrosine + 2-Oxoglutarate <=> 3-(4-Hydroxyphenyl)pyruvate + L-Glutamate (R00734, EC 2.6.1.1, 2.6.1.5, 2.6.1.9). Catalysed by aspartate aminotransferase, chloroplastic: 122057079; tyrosine aminotransferase: 122080293, 122083545, 122084327; histidinol-phosphate aminotransferase: 122074954; aspartate aminotransferase, cytoplasmic: 122061623; aspartate aminotransferase, mitochondrial: 122063455, 122066993; bifunctional aspartate aminotransferase and glutamate/aspartate-prephenate aminotransferase: 122071457, 122072807.
L-Tyrosine <=> Tyramine. L-Tyrosine <=> Tyramine + CO2 (R00736, EC 4.1.1.28). Catalysed by aromatic-L-amino-acid/L-tryptophan decarboxylase: 122060463, 122064110, 122067500, 122089879.
Links L-Tyrosine and (E)-4-Hydroxyphenylacetaldoxime. L-Tyrosine + 2 Oxygen + 2 [Reduced NADPH---hemoprotein reductase] <=> (E)-4-Hydroxyphenylacetaldehyde oxime + 2 [Oxidized NADPH---hemoprotein reductase] + 3 H2O + CO2 (R10671, EC 1.14.14.36). Catalysed by tyrosine N-monooxygenase: 122082619.
Caffeic aldehyde <=> Caffeoyl-CoA. Caffeic aldehyde + CoA + NADP+ <=> Caffeoyl-CoA + NADPH + H+ (R01941, EC 1.2.1.44). Catalysed by cinnamoyl-CoA reductase: 122063370, 122063371, 122063372, 122071430, 122071436, 122082290, 122085760, 122087711, 122091216, 122092737, 122092787.
Caffeic aldehyde <=> Caffeyl alcohol. Caffeic aldehyde + NADPH + H+ <=> Caffeyl alcohol + NADP+ (R06571, EC 1.1.1.195). Catalysed by cinnamyl-alcohol dehydrogenase: 122057307, 122074698, 122078387, 122081050, 122085799.
Caffeyl alcohol <=> Coniferyl alcohol. Caffeyl alcohol + S-Adenosyl-L-methionine <=> Coniferyl alcohol + S-Adenosyl-L-homocysteine (R06575, EC 2.1.1.68). Catalysed by caffeic acid 3-O-methyltransferase / acetylserotonin O-methyltransferase / flavone 3'-O-methyltransferase: 122057048, 122057467, 122061057, 122061385, 122061940, 122062008, 122067123, 122069568, 122070346, 122073509, 122074748, 122080840, 122081123, 122084343, 122084344, 122084345, 122084682, 122084701, 122084795, 122084796, 122084797, 122084798, 122084988, 122085017, 122086214, 122088518, 122089414, 122090996, 122091141.
Coniferyl alcohol <=> Coniferin. UDP-glucose + Coniferyl alcohol <=> UDP + Coniferin (R02594, EC 2.4.1.111). Catalysed by coniferyl-alcohol glucosyltransferase: 122058591, 122061781, 122070723, 122088980.
Coniferyl alcohol <=> Guaiacyl lignin (R02596, EC 1.11.1.7). Catalysed by peroxidase: 122057870, 122058575, 122058842, 122058903, 122059098, 122060699, 122060700, 122060702, 122060834, 122061089, 122061113, 122061145, 122061152, 122061299, 122061458, 122061551, 122063458, 122063702, 122064756, 122064834, 122066758, 122067587, 122067873, 122068497, 122068498, 122068717, 122069441, 122069774, 122070187, 122070188, 122070724, 122070736, 122070739, 122071131, 122071407, 122071709, 122071719, 122071721, 122071983, 122072106, 122072294, 122072725, 122072806, 122073027, 122073130, 122073309, 122073500, 122073502, 122074603, 122075537, 122076961, 122077971, 122077972, 122077973, 122079326, 122080856, 122081188, 122082121, 122082122, 122082623, 122083064, 122083380, 122084777, 122085062, 122087566, 122087633, 122087889, 122088272, 122088853, 122089395, 122089880, 122089881, 122089891, 122089994, 122090054, 122090127, 122090155, 122090448, 122091278, 122091653, 122092042, 122092103, 122092383, 122093855, 122094208, 122094301; peroxiredoxin 6: 122057299.
Coniferyl alcohol <=> 5-Hydroxyconiferyl alcohol. Coniferyl alcohol + NADPH + H+ + Oxygen <=> 5-Hydroxyconiferyl alcohol + NADP+ + H2O (R06573, EC 1.14.13.-). Catalysed by ferulate-5-hydroxylase: 122079014, 122080398, 122083527.
Caffeic aldehyde <=> Coniferyl aldehyde. Caffeic aldehyde + S-Adenosyl-L-methionine <=> Coniferyl aldehyde + S-Adenosyl-L-homocysteine (R06574, EC 2.1.1.68). Catalysed by caffeic acid 3-O-methyltransferase / acetylserotonin O-methyltransferase / flavone 3'-O-methyltransferase: 122057048, 122057467, 122061057, 122061385, 122061940, 122062008, 122067123, 122069568, 122070346, 122073509, 122074748, 122080840, 122081123, 122084343, 122084344, 122084345, 122084682, 122084701, 122084795, 122084796, 122084797, 122084798, 122084988, 122085017, 122086214, 122088518, 122089414, 122090996, 122091141.
Coniferyl aldehyde <=> Ferulate. Coniferyl aldehyde + H2O + NAD+ <=> Ferulate + NADH + H+ (R05700, EC 1.2.1.68). Catalysed by coniferyl-aldehyde dehydrogenase: 122062397, 122065211.
Coniferyl aldehyde <=> Ferulate. Coniferyl aldehyde + H2O + NADP+ <=> Ferulate + NADPH + H+ (R05701, EC 1.2.1.68). Catalysed by coniferyl-aldehyde dehydrogenase: 122062397, 122065211.
4-Coumaryl alcohol <=> 4-Hydroxycinnamyl alcohol 4-D-glucoside. UDP-glucose + 4-Coumaryl alcohol <=> UDP + 4-Hydroxycinnamyl alcohol 4-D-glucoside (R04005, EC 2.4.1.111). Catalysed by coniferyl-alcohol glucosyltransferase: 122058591, 122061781, 122070723, 122088980.
4-Coumaryl alcohol <=> p-Hydroxyphenyl lignin (R04007, EC 1.11.1.7). Catalysed by peroxidase: 122057870, 122058575, 122058842, 122058903, 122059098, 122060699, 122060700, 122060702, 122060834, 122061089, 122061113, 122061145, 122061152, 122061299, 122061458, 122061551, 122063458, 122063702, 122064756, 122064834, 122066758, 122067587, 122067873, 122068497, 122068498, 122068717, 122069441, 122069774, 122070187, 122070188, 122070724, 122070736, 122070739, 122071131, 122071407, 122071709, 122071719, 122071721, 122071983, 122072106, 122072294, 122072725, 122072806, 122073027, 122073130, 122073309, 122073500, 122073502, 122074603, 122075537, 122076961, 122077971, 122077972, 122077973, 122079326, 122080856, 122081188, 122082121, 122082122, 122082623, 122083064, 122083380, 122084777, 122085062, 122087566, 122087633, 122087889, 122088272, 122088853, 122089395, 122089880, 122089881, 122089891, 122089994, 122090054, 122090127, 122090155, 122090448, 122091278, 122091653, 122092042, 122092103, 122092383, 122093855, 122094208, 122094301; peroxiredoxin 6: 122057299.
5-O-Caffeoylshikimic acid <=> Caffeate. 5-O-Caffeoylshikimic acid + H2O <=> Caffeate + Shikimate (R10701, EC 3.1.1.-). Catalysed by caffeoylshikimate esterase: 122057251, 122069403, 122071070, 122081595, 122087512, 122091207.
Sinapoyl aldehyde <=> Sinapoyl-CoA. Sinapoyl aldehyde + CoA + NADP+ <=> Sinapoyl-CoA + NADPH + H+ (R02220, EC 1.2.1.44). Catalysed by cinnamoyl-CoA reductase: 122063370, 122063371, 122063372, 122071430, 122071436, 122082290, 122085760, 122087711, 122091216, 122092737, 122092787.
Sinapoyl aldehyde <=> Sinapate. Sinapoyl aldehyde + NAD+ + H2O <=> Sinapate + NADH + H+ (R07441, EC 1.2.1.68). Catalysed by coniferyl-aldehyde dehydrogenase: 122062397, 122065211.
Sinapoyl aldehyde <=> Sinapate. Sinapoyl aldehyde + NADP+ + H2O <=> Sinapate + NADPH + H+ (R07442, EC 1.2.1.68). Catalysed by coniferyl-aldehyde dehydrogenase: 122062397, 122065211.
Geranylgeranyl diphosphate <=> Phytyl diphosphate. Geranylgeranyl diphosphate + 3 H+ + 3 NADPH <=> Phytyl diphosphate + 3 NADP+ (R02063, EC 1.3.1.83). Catalysed by geranylgeranyl diphosphate/geranylgeranyl-bacteriochlorophyllide a reductase: 122076893.
Geranylgeranyl diphosphate <=> all-trans-Nonaprenyl diphosphate. Geranylgeranyl diphosphate + 5 Isopentenyl diphosphate <=> all-trans-Nonaprenyl diphosphate + 5 Diphosphate (R09251, EC 2.5.1.85). Catalysed by all-trans-nonaprenyl-diphosphate synthase: 122059732.
Geranylgeranyl diphosphate <=> (E,E)-Geranyllinalool. Geranylgeranyl diphosphate + H2O <=> (E,E)-Geranyllinalool + Diphosphate (R10533, EC 4.2.3.144). Catalysed by geranyllinalool synthase: 122075207.
(E,E)-Geranyllinalool <=> (E,E)-4,8,12-Trimethyltrideca-1,3,7,11-tetraene. (E,E)-Geranyllinalool + [Reduced NADPH---hemoprotein reductase] + Oxygen <=> (E,E)-4,8,12-Trimethyltrideca-1,3,7,11-tetraene + But-3-en-2-one + [Oxidized NADPH---hemoprotein reductase] + 2 H2O (R10562, EC 1.14.14.58). Catalysed by trimethyltridecatetraene/dimethylnonatriene synthase: 122094818.
ent-7alpha-Hydroxykaur-16-en-19-oic acid <=> 6beta,7beta-Dihydroxykaurenoic acid. ent-7alpha-Hydroxykaur-16-en-19-oic acid + [Reduced NADPH---hemoprotein reductase] + Oxygen <=> 6beta,7beta-Dihydroxykaurenoic acid + [Oxidized NADPH---hemoprotein reductase] + H2O (R06296, EC 1.14.14.107). Catalysed by ent-kaurenoic acid monooxygenase: 122086087, 122087349.
all-trans-Neurosporene <=> beta-Zeacarotene (R04801, EC 5.5.1.19). Catalysed by lycopene beta-cyclase: 122059933, 122061986, 122065812, 122067830.
Dimethylallyl diphosphate <=> tRNA containing 6-isopentenyladenosine. Dimethylallyl diphosphate + tRNA adenine <=> Diphosphate + tRNA containing 6-isopentenyladenosine (R01122, EC 2.5.1.75). Catalysed by tRNA dimethylallyltransferase: 122069959, 122093916.
cis-Zeatin <=> O-beta-D-Glucopyranosyl-cis-zeatin. UDP-glucose + cis-Zeatin <=> UDP + O-beta-D-Glucopyranosyl-cis-zeatin (R07260, EC 2.4.1.215). Catalysed by cis-zeatin O-glucosyltransferase: 122090087.
Dimethylallyl diphosphate <=> N6-(delta2-Isopentenyl)-adenosine 5'-monophosphate. Dimethylallyl diphosphate + AMP <=> Diphosphate + N6-(delta2-Isopentenyl)-adenosine 5'-monophosphate (R04038, EC 2.5.1.27). Catalysed by adenylate dimethylallyltransferase (cytokinin synthase): 122066090, 122069023, 122071993, 122091316.
N6-(delta2-Isopentenyl)-adenosine 5'-monophosphate <=> trans-Zeatin riboside monophosphate. N6-(delta2-Isopentenyl)-adenosine 5'-monophosphate + [Reduced NADPH---hemoprotein reductase] + Oxygen <=> trans-Zeatin riboside monophosphate + [Oxidized NADPH---hemoprotein reductase] + H2O (R08055). Catalysed by cytokinin trans-hydroxylase: 122066989, 122080059.
Dihydrozeatin <=> Dihydrozeatin-O-glucoside. Dihydrozeatin + UDP-glucose <=> Dihydrozeatin-O-glucoside + UDP (R08076, EC 2.4.1.-). Catalysed by UDP-glucosyltransferase 73C: 122081037, 122081184, 122081440.
N6-(Delta2-Isopentenyl)-adenine <=> Adenine. N6-(Delta2-Isopentenyl)-adenine + H2O + Acceptor <=> Adenine + 3-Methyl-2-butenal + Reduced acceptor (R05708, EC 1.5.99.12). Catalysed by cytokinin dehydrogenase: 122061763, 122064057, 122068735, 122075595, 122076055, 122077405, 122078906, 122079156, 122085214, 122090831, 122092951.
Dimethylallyl diphosphate <=> Isopentenyladenosine-5'-triphosphate. Dimethylallyl diphosphate + ATP <=> Isopentenyladenosine-5'-triphosphate + Diphosphate (R08051, EC 2.5.1.112). Catalysed by adenylate dimethylallyltransferase (cytokinin synthase): 122066090, 122069023, 122071993, 122091316.
Isopentenyladenosine-5'-triphosphate <=> trans-Zeatin riboside triphosphate. Isopentenyladenosine-5'-triphosphate + [Reduced NADPH---hemoprotein reductase] + Oxygen <=> trans-Zeatin riboside triphosphate + [Oxidized NADPH---hemoprotein reductase] + H2O (R08053). Catalysed by cytokinin trans-hydroxylase: 122066989, 122080059.
Dimethylallyl diphosphate <=> 1-Hydroxy-2-methyl-2-butenyl 4-diphosphate. Dimethylallyl diphosphate + 2 Oxidized ferredoxin + H2O <=> 1-Hydroxy-2-methyl-2-butenyl 4-diphosphate + 2 Reduced ferredoxin + 2 H+ (R08210, EC 1.17.7.4). Catalysed by 4-hydroxy-3-methylbut-2-en-1-yl diphosphate reductase: 122059945, 122083396.
Menaquinone <=> Menaquinol. Menaquinone + H+ + NADH <=> Menaquinol + NAD+ (R02964, EC 1.6.5.2). Catalysed by NAD(P)H dehydrogenase (quinone): 122057464, 122058926, 122070055, 122083189, 122093731.
Phylloquinol <=> Phylloquinone. Phylloquinone + NADH + H+ <=> Phylloquinol + NAD+ (R03816, EC 1.6.5.2). Catalysed by NAD(P)H dehydrogenase (quinone): 122057464, 122058926, 122070055, 122083189, 122093731.
L-Glutamate <=> 2-Oxoglutarate. 2 L-Glutamate + NAD+ <=> L-Glutamine + 2-Oxoglutarate + NADH + H+ (R00093, EC 1.4.1.14). Catalysed by glutamate synthase (NADH): 122062882, 122081042.
2-Oxoglutarate <=> Succinyl-CoA. 2-Oxoglutarate + CoA + NAD+ <=> Succinyl-CoA + CO2 + NADH + H+ (R08549, EC 1.2.1.105). Catalysed by 2-oxoglutarate dehydrogenase E1 component: 122060228, 122086022; dihydrolipoyl dehydrogenase: 122058121, 122063315, 122070667, 122091408; 2-oxoglutarate dehydrogenase E2 component (dihydrolipoamide succinyltransferase): 122056957, 122059646.
L-Glutamate <=> L-Glutamyl 5-phosphate. ATP + L-Glutamate <=> ADP + L-Glutamyl 5-phosphate (R00239, EC 2.7.2.11). Catalysed by delta-1-pyrroline-5-carboxylate synthetase: 122058224, 122087312.
L-Glutamate <=> N-Acetyl-L-glutamate. Acetyl-CoA + L-Glutamate <=> CoA + N-Acetyl-L-glutamate (R00259, EC 2.3.1.1). Catalysed by glutamate N-acetyltransferase / amino-acid N-acetyltransferase: 122087172; amino-acid N-acetyltransferase: 122084306, 122084363.
N-Acetyl-L-glutamate <=> N-Acetyl-L-glutamate 5-phosphate. ATP + N-Acetyl-L-glutamate <=> ADP + N-Acetyl-L-glutamate 5-phosphate (R02649, EC 2.7.2.8). Catalysed by acetylglutamate kinase: 122057418, 122080163.
Uroporphyrinogen I <=> Coproporphyrinogen I. Uroporphyrinogen I <=> Coproporphyrinogen I + 4 CO2 (R04972, EC 4.1.1.37). Catalysed by uroporphyrinogen decarboxylase: 122062138, 122065548, 122080662.
Coproporphyrinogen III <=> Coproporphyrin III. Coproporphyrinogen III + 3 Oxygen <=> Coproporphyrin III + 3 Hydrogen peroxide (R04178, EC 1.3.3.15). Catalysed by protoporphyrinogen/coproporphyrinogen III oxidase: 122058142, 122063711, 122074197.
Protoporphyrin <=> Magnesium protoporphyrin. ATP + Protoporphyrin + Magnesium cation + H2O <=> ADP + Orthophosphate + Magnesium protoporphyrin + 2 H+ (R03877, EC 6.6.1.1). Catalysed by magnesium chelatase subunit H: 122061935, 122073880; magnesium chelatase subunit D: 122063550; magnesium chelatase subunit I: 122070311, 122088919.
Magnesium protoporphyrin <=> Magnesium protoporphyrin monomethyl ester. S-Adenosyl-L-methionine + Magnesium protoporphyrin <=> S-Adenosyl-L-homocysteine + Magnesium protoporphyrin monomethyl ester (R04237, EC 2.1.1.11). Catalysed by magnesium-protoporphyrin O-methyltransferase: 122078381.
Magnesium protoporphyrin monomethyl ester <=> 13(1)-Hydroxy-magnesium-protoporphyrin IX 13-monomethyl ester. Magnesium protoporphyrin monomethyl ester + NADPH + H+ + Oxygen <=> 13(1)-Hydroxy-magnesium-protoporphyrin IX 13-monomethyl ester + NADP+ + H2O (R06265, EC 1.14.13.81). Catalysed by magnesium-protoporphyrin IX monomethyl ester (oxidative) cyclase: 122084975.
13(1)-Hydroxy-magnesium-protoporphyrin IX 13-monomethyl ester <=> 13(1)-Oxo-magnesium-protoporphyrin IX 13-monomethyl ester. 13(1)-Hydroxy-magnesium-protoporphyrin IX 13-monomethyl ester + NADPH + H+ + Oxygen <=> 13(1)-Oxo-magnesium-protoporphyrin IX 13-monomethyl ester + NADP+ + 2 H2O (R06266, EC 1.14.13.81). Catalysed by magnesium-protoporphyrin IX monomethyl ester (oxidative) cyclase: 122084975.
13(1)-Oxo-magnesium-protoporphyrin IX 13-monomethyl ester <=> Divinylprotochlorophyllide. 13(1)-Oxo-magnesium-protoporphyrin IX 13-monomethyl ester + NADPH + H+ + Oxygen <=> Divinylprotochlorophyllide + NADP+ + 2 H2O (R06267, EC 1.14.13.81). Catalysed by magnesium-protoporphyrin IX monomethyl ester (oxidative) cyclase: 122084975.
Heme <=> Heme O. Heme + H2O + trans,trans-Farnesyl diphosphate <=> Heme O + Diphosphate (R07411, EC 2.5.1.141). Catalysed by heme o synthase: 122082561.
Heme O <=> Heme A. Heme O + H2O + 2 Acceptor <=> Heme A + 2 Reduced acceptor (R07412, EC 1.17.99.9). Catalysed by heme a synthase: 122079930.
Heme <=> Biliverdin. Heme + 6 Reduced ferredoxin + 3 Oxygen + 6 H+ <=> Biliverdin + Fe2+ + CO + 6 Oxidized ferredoxin + 3 H2O (R11579, EC 1.14.15.20). Catalysed by heme oxygenase (biliverdin-producing, ferredoxin): 122067297.
3-Phospho-D-glycerate <=> 3-Phospho-D-glyceroyl phosphate. ATP + 3-Phospho-D-glycerate <=> ADP + 3-Phospho-D-glyceroyl phosphate (R01512, EC 2.7.2.3). Catalysed by phosphoglycerate kinase: 122070477, 122070485, 122072791, 122077022, 122077249.
3-Phospho-D-glycerate <=> 3-Phosphonooxypyruvate. 3-Phospho-D-glycerate + NAD+ <=> 3-Phosphonooxypyruvate + NADH + H+ (R01513, EC 1.1.1.95). Catalysed by D-3-phosphoglycerate dehydrogenase / 2-oxoglutarate reductase: 122068379, 122068815, 122074534, 122079981, 122084425.
L-Serine <=> Pyruvate. L-Serine <=> Pyruvate + Ammonia (R00220, EC 4.3.1.19). Catalysed by threonine dehydratase: 122058420.
L-Serine <=> O-Phospho-L-serine. O-Phospho-L-serine + H2O <=> L-Serine + Orthophosphate (R00582, EC 3.1.3.3). Catalysed by phosphoserine phosphatase: 122092102.
O-Phospho-L-serine <=> 3-Phosphonooxypyruvate. O-Phospho-L-serine + 2-Oxoglutarate <=> 3-Phosphonooxypyruvate + L-Glutamate (R04173, EC 2.6.1.52). Catalysed by phosphoserine aminotransferase: 122087626.
L-Cystathionine <=> L-Homocysteine. L-Cystathionine + H2O <=> L-Homocysteine + Ammonia + Pyruvate (R01286, EC 4.4.1.13). Catalysed by cysteine-S-conjugate beta-lyase: 122080917.
2-(2'-Methylthio)ethylmalic acid <=> 3-(2'-Methylthio)ethylmalic acid (R08620, EC 4.2.1.170). Catalysed by 3-isopropylmalate/(R)-2-methylmalate dehydratase large subunit: 122077108.
2-Oxo-5-methylthiopentanoic acid <=> Homomethionine. 2-Oxo-5-methylthiopentanoic acid + L-Amino acid <=> Homomethionine + 2-Oxo acid (R08622, EC 2.6.1.-). Catalysed by branched-chain amino acid aminotransferase: 122065004, 122066127, 122071864, 122087601.
4-Methylthiobutylthiohydroximate <=> 3-Methylthiopropyl-desulfoglucosinolate. 4-Methylthiobutylthiohydroximate + UDP-glucose <=> 3-Methylthiopropyl-desulfoglucosinolate + UDP (R08668, EC 2.4.1.195). Catalysed by N-hydroxythioamide S-beta-glucosyltransferase: 122076236, 122079279.
L-Homocysteine <=> L-Methionine. 5-Methyltetrahydropteroyltri-L-glutamate + L-Homocysteine <=> Tetrahydropteroyltri-L-glutamate + L-Methionine (R04405, EC 2.1.1.14). Catalysed by 5-methyltetrahydropteroyltriglutamate--homocysteine methyltransferase: 122070211, 122087023.
L-Homocysteine <=> L-Methionine. S-Methyl-L-methionine + L-Homocysteine <=> 2 L-Methionine (R11063, EC 2.1.1.10). Catalysed by homocysteine S-methyltransferase: 122061685, 122069465, 122078951.
2-Phospho-D-glycerate <=> Phosphoenolpyruvate. 2-Phospho-D-glycerate <=> Phosphoenolpyruvate + H2O (R00658, EC 4.2.1.11). Catalysed by enolase 1/2/3: 122062365, 122071547, 122079421, 122079848, 122085954, 122089838.
2-Phospho-D-glycerate <=> 3-Phospho-D-glycerate (R01518, EC 5.4.2.11, 5.4.2.12). Catalysed by 2,3-bisphosphoglycerate-dependent phosphoglycerate mutase: 122073949, 122088231; 2,3-bisphosphoglycerate-independent phosphoglycerate mutase: 122057844; 2,3-bisphosphoglycerate-dependent phosphoglycerate mutase: 122072739.
Ammonia <=> L-Glutamine. L-Glutamine + H2O <=> L-Glutamate + Ammonia (R00256, EC 6.3.5.5). Catalysed by carbamoyl-phosphate synthase large subunit: 122080971, 122086383; carbamoyl-phosphate synthase small subunit: 122058024, 122080950.
L-Proline <=> (S)-1-Pyrroline-5-carboxylate. L-Proline + NAD+ <=> (S)-1-Pyrroline-5-carboxylate + NADH + H+ (R01248, EC 1.5.1.2). Catalysed by pyrroline-5-carboxylate reductase: 122065232, 122070805.
L-Proline <=> (S)-1-Pyrroline-5-carboxylate. L-Proline + NADP+ <=> (S)-1-Pyrroline-5-carboxylate + NADPH + H+ (R01251, EC 1.5.1.2). Catalysed by pyrroline-5-carboxylate reductase: 122065232, 122070805.
L-Proline <=> (S)-1-Pyrroline-5-carboxylate. L-Proline + Quinone <=> (S)-1-Pyrroline-5-carboxylate + Hydroquinone (R01253, EC 1.5.5.2). Catalysed by proline dehydrogenase: 122073986, 122088372.
ATP + Glycerol <=> ADP + sn-Glycerol 3-phosphate (R00847, EC 2.7.1.30). Catalysed by glycerol kinase: 122066326, 122081341, 122091694.
Links sn-Glycerol 3-phosphate and Glycerol. sn-Glycerol 3-phosphate + H2O <=> Glycerol + Orthophosphate (R00841, EC 3.1.3.21). Catalysed by (DL)-glycerol-3-phosphatase: 122058093, 122076693.
ADP <=> ATP. ATP + H2O <=> ADP + Orthophosphate (R00086, EC 3.6.1.15, 3.6.1.5). Catalysed by apyrase: 122068820, 122086959; nucleoside-triphosphatase: 122071312; apyrase: 122063590, 122081959.
Links 1-Acylglycerol and Glycerol. 1-Acylglycerol + H2O <=> Glycerol + Fatty acid (R01351, EC 3.1.1.23). Catalysed by acylglycerol lipase: 122062059, 122063689, 122077353, 122079066.
Links D-Glyceraldehyde and D-Glycerate. D-Glyceraldehyde + NAD+ + H2O <=> D-Glycerate + NADH + H+ (R01752, EC 1.2.1.3). Catalysed by aldehyde dehydrogenase (NAD+): 122076916, 122078894, 122079037, 122080229, 122083827, 122090817, 122091587, 122091898; aldehyde dehydrogenase family 7 member A1: 122090163.
Links Triacylglycerol and 1,2-Diacyl-sn-glycerol. Triacylglycerol + H2O <=> 1,2-Diacyl-sn-glycerol + Fatty acid (R02250, EC 3.1.1.3). Catalysed by TAG lipase / steryl ester hydrolase / phospholipase A2 / LPA acyltransferase: 122059481, 122087120, 122091180, 122093322.
1,2-Diacyl-sn-glycerol <=> Phosphatidate. Phosphatidate + H2O <=> 1,2-Diacyl-sn-glycerol + Orthophosphate (R02239, EC 3.1.3.4). Catalysed by phosphatidate phosphatase LPIN: 122058228, 122086152, 122087640, 122088566; diacylglycerol diphosphate phosphatase / phosphatidate phosphatase: 122078205, 122078640, 122079054, 122079592, 122081171.
Phosphatidylserine <=> Phosphatidylethanolamine. Phosphatidylserine <=> Phosphatidylethanolamine + CO2 (R02055, EC 4.1.1.65). Catalysed by phosphatidylserine decarboxylase: 122066609, 122087364.
Phosphatidylethanolamine <=> Phosphatidate. Phosphatidylethanolamine + H2O <=> Ethanolamine + Phosphatidate (R02051, EC 3.1.4.4). Catalysed by phospholipase D1/2: 122060550, 122061533, 122068711, 122068716, 122068814, 122069457, 122075623, 122076510, 122081928, 122082652, 122084063, 122092433, 122093373; phospholipase D3/4: 122083067, 122085207.
Phosphatidate <=> CDP-diacylglycerol. CTP + Phosphatidate <=> Diphosphate + CDP-diacylglycerol (R01799, EC 2.7.7.41). Catalysed by phosphatidate cytidylyltransferase: 122060425, 122061880, 122074668, 122081107.
Phosphatidylcholine <=> Phosphatidate. Phosphatidylcholine + H2O <=> Phosphatidate + Choline (R01310, EC 3.1.4.4). Catalysed by phospholipase D1/2: 122060550, 122061533, 122068711, 122068716, 122068814, 122069457, 122075623, 122076510, 122081928, 122082652, 122084063, 122092433, 122093373; phospholipase D3/4: 122083067, 122085207.

The pathway described above: Biosynthesis of secondary metabolites - Macadamia integrifolia (macadamia nut)
KEGG pathway ming01110
